A KEGG organism pathway
Organism: Bacillus amyloliquefaciens DSM 7 (Prokaryotes > Bacteria > Bacilli > Bacillus)
The steps and any description are KEGG's general ones. This genome's genes are matched to them by orthology.

Reaction sequence 1
1) D-Glucose 1-phosphate => dTDP-glucose. dTTP + D-Glucose 1-phosphate <=> Diphosphate + dTDP-glucose (R02328, EC 2.7.7.24). Catalysed by glucose-1-phosphate thymidylyltransferase: spsI (BAMF_3619).
2) dTDP-glucose => dTDP-4-oxo-6-deoxy-D-glucose. dTDP-glucose <=> dTDP-4-oxo-6-deoxy-D-glucose + H2O (R06513, EC 4.2.1.46). Catalysed by dTDP-glucose 4,6-dehydratase: spsJ (BAMF_3618).
3) dTDP-4-oxo-6-deoxy-D-glucose <=> dTDP-4-dehydro-beta-L-rhamnose (R06514, EC 5.1.3.13). Catalysed by dTDP-4-dehydrorhamnose 3,5-epimerase: spsL (BAMF_3616).
4) dTDP-4-dehydro-beta-L-rhamnose => dTDP-L-rhamnose. dTDP-L-rhamnose + NADP+ <=> dTDP-4-dehydro-beta-L-rhamnose + NADPH + H+ (R02777, EC 1.1.1.133). Catalysed by dTDP-4-dehydrorhamnose reductase: spsK (BAMF_3617).

Further reactions
UDP-glucose => UDP-glucuronate. UDP-glucose + H2O + 2 NAD+ <=> UDP-glucuronate + 2 NADH + 2 H+ (R00286, EC 1.1.1.22). Catalysed by UDPglucose 6-dehydrogenase: tuaD (BAMF_3399), ywqF (BAMF_3467).
D-Glucose 1-phosphate <=> CDP-glucose. CTP + D-Glucose 1-phosphate <=> Diphosphate + CDP-glucose (R00956, EC 2.7.7.33). Catalysed by glucose-1-phosphate cytidylyltransferase: yfnH (BAMF_0697).
UDP-N-acetyl-alpha-D-glucosamine => UDP-N-acetyl-2-amino-2-deoxy-D-glucuronate. UDP-N-acetyl-alpha-D-glucosamine + 2 NAD+ + H2O <=> UDP-N-acetyl-2-amino-2-deoxy-D-glucuronate + 2 NADH + 2 H+ (R00421, EC 1.1.1.136). Catalysed by UDP-N-acetyl-D-glucosamine dehydrogenase: RBAM_031240 (BAMF_3250).
dTDP-4-amino-4,6-dideoxy-D-galactose => dTDP-4-acetamido-4,6-dideoxy-alpha-D-galactose. Acetyl-CoA + dTDP-4-amino-4,6-dideoxy-D-galactose <=> CoA + dTDP-4-acetamido-4,6-dideoxy-alpha-D-galactose (R10142, EC 2.3.1.210). Catalysed by dTDP-4-amino-4,6-dideoxy-D-galactose acyltransferase: spsD (BAMF_3623).
UDP-N-acetyl-alpha-D-glucosamine <=> UDP-N-acetyl-D-mannosamine (R00420, EC 5.1.3.14). Catalysed by UDP-N-acetylglucosamine 2-epimerase (non-hydrolysing): mnaA (BAMF_3407).
D-Glucose 1-phosphate <=> UDP-glucose. UTP + D-Glucose 1-phosphate <=> Diphosphate + UDP-glucose (R00289, EC 2.7.7.9). Catalysed by UTP--glucose-1-phosphate uridylyltransferase: yngB (BAMF_1926), gtaB (BAMF_3408).
N-Acetyl-alpha-D-glucosamine 1-phosphate => UDP-N-acetyl-alpha-D-glucosamine. UTP + N-Acetyl-alpha-D-glucosamine 1-phosphate <=> Diphosphate + UDP-N-acetyl-alpha-D-glucosamine (R00416, EC 2.7.7.23). Catalysed by bifunctional UDP-N-acetylglucosamine pyrophosphorylase / glucosamine-1-phosphate N-acetyltransferase: gcaD (BAMF_0050).

The pathway described above: O-Antigen nucleotide sugar biosynthesis - Bacillus amyloliquefaciens DSM 7
KEGG pathway bao00541
Class: Metabolism > Glycan biosynthesis and metabolism

Modules complete in this genome
dTDP-L-Rha biosynthesis, Glc-1P => dTDP-L-Rha (M00793)
